# beta-Alanine metabolism - Neisseria meningitidis 8013 (serogroup C)
KEGG pathway nmt00410
Organism: Neisseria meningitidis 8013 (serogroup C) (Prokaryotes > Bacteria > Betaproteobacteria > Neisseria)
Projected from a reference pathway through KEGG orthologs, so not all of it need apply to this organism.
Class: Metabolism > Metabolism of other amino acids

Reactions:
  beta-Alanine => Pantothenate. ATP + (R)-Pantoate + beta-Alanine <=> AMP + Diphosphate + Pantothenate (R02473, EC 6.3.2.1). Catalysed by pantoate--beta-alanine ligase: panC (NMV_1530).
  L-Aspartate => beta-Alanine. L-Aspartate <=> beta-Alanine + CO2 (R00489, EC 4.1.1.11). Catalysed by aspartate 1-decarboxylase: panD (NMV_1114).
